1496.2746.PATRIC.KEGGprot.bhi (csbl/cdifficile_diet_interactions): Cysteine and methionine metabolism
Organism: an organism or community that the file does not name
26 reactions and 43 genes.
The model file names no subsystems; reactions are grouped by the subsystem or pathway that their identifiers have in BiGG, VMH, KEGG or MetaCyc, so a group may be only a fragment of its pathway.
Identifiers like cdc:CD196_2330 are KEGG genes, often of other species, which seem to stand in for this genome's matching genes.

- L-Cystine + H2O <-> Thiocysteine + NH3 + Pyruvate in the cytosol. L-Cystine L-Cysteine-Lyase (Deaminating) (EC 4.4.1.1, 4.4.1.8), encoded by cdc:CD196_2330 or cdc:CD196_2537 or cdc:CD196_3217 or cdc:CD196_2575 or fpe:Ferpe_0257 or cdc:CD196_1806 or cdc:CD196_2817.
- Mercaptopyruvate + Sulfite <-> Pyruvate + H2S2O3 in the cytosol. 3-Mercaptopyruvate:cyanide sulfurtransferase (EC 2.8.1.2), encoded by cdf:CD630_15350.
- (2R)-2-azaniumyl-4-{[(2R)-2-azaniumyl-2-carboxylatoethyl]sulfanyl}butanoate + H2O -> Homocysteine + NH3 + Pyruvate in the cytosol. Beta-cystathionase (EC 4.4.1.8), encoded by cdc:CD196_2330 or cdc:CD196_2537 or cdc:CD196_3217 or cdc:CD196_2575 or fpe:Ferpe_0257 or cdc:CD196_1806 or cdc:CD196_2817.
- H2O + S-Adenosyl-homocysteine <-> Homocysteine + Adenosine in the cytosol. ADENOSYLHOMOCYSTEINASE-RXN (EC 3.3.1.1), encoded by prg:RB151_009590.
- Homocysteine + 5-Methyltetrahydrofolate <-> L-Methionine + Tetrahydrofolate in the cytosol. 5-Methyltetrahydrofolate:L-homocysteine S-methyltransferase (EC 2.1.1.13), encoded by cdc:CD196_3388 or eel:EUBELI_01383.
- H2O + ATP + L-Methionine -> Phosphate + PPi + S-Adenosyl-L-methionine + H+ in the cytosol. Methionine Adenosyltransferase (EC 2.5.1.6), encoded by cdf:CD630_01300 or efc:EFAU004_01626.
- S-Adenosyl-L-methionine + DNA cytosine <-> S-Adenosyl-homocysteine + DNA 5-methylcytosine + H+ in the cytosol. DNA (cytosine-5-)-methyltransferase (EC 2.1.1.37), encoded by kan:IMCC3317_00230 or dsw:QR90_05065 or ral:Rumal_2514 or rch:RUM_11950 or bgx:ESN35_06080 or efc:EFAU004_01624 or rto:RTO_14860.
- H2O + S-Adenosyl-homocysteine <-> S-Ribosylhomocysteine + Adenine in the cytosol. S-Adenosyl-L-homocysteine homocysteinylribohydrolase (EC 3.2.2.9), encoded by cdc:CD196_2447.
- H2O + 5-Methylthioadenosine <-> 5-Methylthio-D-ribose + Adenine in the cytosol. 5'-methylthioadenosine nucleosidase (EC 3.2.2.16, 3.2.2.9), encoded by cdc:CD196_2447.
- S-Ribosylhomocysteine -> N-(3-Oxododecanoyl)homoserine lactone + Homocysteine in the cytosol. S-(5-deoxy-D-ribos-5-yl)-L-homocysteine homocysteine-lyase[(4S)-4,5-dihydroxypentan-2,3-dione-forming] (EC 4.4.1.21), encoded by cdf:CD630_35980.
- S-Adenosyl-L-methionine + H+ -> CO2 + S-Adenosylmethioninamine in the cytosol. Adenosylmethionine Decarboxylase (EC 4.1.1.50), encoded by cdf:CD630_08890.
- S-Adenosylmethioninamine + Putrescine <-> Spermidine + H+ + 5-Methylthioadenosine in the cytosol. Putrescine Aminopropyltransferase (EC 2.5.1.16), encoded by cdf:CD630_08900.
- Spermine + H+ + 5-Methylthioadenosine <-> Spermidine + S-Adenosylmethioninamine in the cytosol. S-Adenosylmethioninamine:Spermidine 3-Aminopropyltransferase (EC 2.5.1.16, 2.5.1.22), encoded by cdf:CD630_08900.
- H2O + L-Methionine -> MTTL + NH3 + 2-Oxobutyrate in the cytosol. L-Methionine methanethiol-lyase (deaminating) (EC 4.4.1.11), encoded by cdf:CD630_35770 or cbi:CLJ_B0032 or cdc:CD196_3369.
- 4-methylthio 2-oxobutyrate + L-Glutamate <-> 2-Oxoglutarate + L-Methionine in the cytosol. 2-keto-4-methylthiobutyrate transamination (EC 2.6.1.5, 2.6.1.57), encoded by mdv:C5Q96_00430 or cdc:CD196_2223.
- L-Cysteate + 2-Oxoglutarate <-> 3-Sulfopyruvate + L-Glutamate in the cytosol. L-Cysteate:2-oxoglutarate aminotransferase (EC 2.6.1.1), encoded by cdf:CD630_01070 or pdc:CDIF630_03092 or cdf:CD630_13390.
- 2-Oxoglutarate + 3-Sulfinoalanine <-> 3-Sulfinopyruvate + L-Glutamate in the cytosol. 3-Sulfino-L-Alanine:2-Oxoglutarate Aminotransferase (EC 2.6.1.1), encoded by cdf:CD630_01070 or pdc:CDIF630_03092 or cdf:CD630_13390.
- 3-Sulfinoalanine + H+ <-> Sulfur dioxide + L-Alanine in the cytosol. 3-Sulfino-L-alanine 4-carboxy-lyase (EC 4.1.1.12), encoded by cdc:CD196_2360.
- L-Serine <-> Dehydroalanine + H2O in the cytosol. L-Serine hydro-lyase (deaminating) (EC 4.3.1.17), encoded by cdf:CD630_32220.
- Succinyl-CoA + L-Homoserine -> O-Succinyl-L-homoserine + CoA in the cytosol. Homoserine O-Succinyltransferase (EC 2.3.1.46), encoded by cdf:CD630_18260.
- Acetyl-CoA + L-Homoserine -> O-Acetyl-L-homoserine + CoA in the cytosol. Acetyl-CoA:L-homoserine O-acetyltransferase (EC 2.3.1.31), encoded by cdf:CD630_18260.
- H2S + O-Acetyl-L-homoserine -> Acetate + Homocysteine in the cytosol. O-Acetyl-L-Homoserine:Hydrogen Sulfide S-(3-Amino-3-Carboxypropyl)Transferase (EC 2.5.1.49, 4.2.99.10), encoded by cdf:CD630_18250.
- Acetyl-CoA + L-Serine <-> CoA + O-Acetyl-L-serine in the cytosol. Serine Acetyltransferase (EC 2.3.1.30), encoded by cdf:CD630_15950 or bsym:CIT39_05030.
- H2S + O-Acetyl-L-serine -> Acetate + L-Cysteine in the cytosol. Cysteine Synthase (EC 2.5.1.47, 2.5.1.65), encoded by cdf:CD630_16650 or pfla:Pflav_073950 or cdf:CD630_15940.
- L-Cysteine + H2O -> H2S + NH3 + Pyruvate + H+ in the cytosol. L-Cysteine Hydrogen-Sulfide-Lyase (Deaminating; Pyruvate-Forming) (EC 4.1.99.1, 4.4.1.1, 4.4.1.28), encoded by cdc:CD196_2330 or cdc:CD196_2537 or cdc:CD196_3217 or cdc:CD196_2575 or fpe:Ferpe_0257 or mvu:Metvu_0638 or cdc:CD196_1806 or cdc:CD196_2817.
- 3-Mercaptolactate + NAD <-> NADH + H+ + Mercaptopyruvate in the cytosol. 3-Mercaptolactate:NAD+ oxidoreductase (EC 1.1.1.27), encoded by cdc:CD196_2027.

Genes: kan:IMCC3317_00230, dsw:QR90_05065, ral:Rumal_2514, rch:RUM_11950, bgx:ESN35_06080, efc:EFAU004_01624, rto:RTO_14860, cdc:CD196_2330, cdc:CD196_2537, cdc:CD196_3217, cdc:CD196_2575, fpe:Ferpe_0257, mvu:Metvu_0638, cdc:CD196_1806, cdc:CD196_2817, cdf:CD630_35980, cdf:CD630_16650, pfla:Pflav_073950, cdf:CD630_15940, cdc:CD196_2360, cdf:CD630_08900, cdf:CD630_01070, pdc:CDIF630_03092, cdf:CD630_13390, cdf:CD630_01300, efc:EFAU004_01626, cdf:CD630_35770, cbi:CLJ_B0032, cdc:CD196_3369, cdf:CD630_32220, cdf:CD630_08890, prg:RB151_009590, mdv:C5Q96_00430, cdc:CD196_2223, cdc:CD196_3388, eel:EUBELI_01383, cdf:CD630_18260, cdf:CD630_15950, bsym:CIT39_05030, cdf:CD630_15350, cdf:CD630_18250, cdc:CD196_2027, cdc:CD196_2447